Lactobacillus paracasei NRIC 1981 (Tjmoutinho/Lactobacillus): Alanine, aspartate and glutamate metabolism
Organism: Lacticaseibacillus paracasei NRIC 1981
13 reactions and 16 genes.
The model file names no subsystems; reactions are grouped by the subsystem or pathway that their identifiers have in BiGG, VMH, KEGG or MetaCyc, so a group may be only a fragment of its pathway.

reaction | equation | compartment | EC | gene rule | PMID
Succinate-semialdehyde:NADP+ oxidoreductase | H2O + NADP + 4-Oxobutanoate -> NADPH + Succinate + 2 H+ | cytosol | 1.2.1.16, 1.2.1.79 | 1435040_._3_._peg_._2532 | -
N-Acetyl-L-aspartate amidohydrolase | H2O + N-Acetyl-L-aspartate <-> Acetate + L-Aspartate | cytosol | 3.5.1.15 | 1435040_._3_._peg_._1379 | -
L-Aspartate:2-oxoglutarate aminotransferase | 2-Oxoglutarate + L-Aspartate <-> L-Glutamate + Oxaloacetate | cytosol | 2.6.1.1 | 1435040_._3_._peg_._1049 or 1435040_._3_._peg_._2747 | -
L-Glutamate:ammonia ligase (ADP-forming) | ATP + NH3 + L-Glutamate -> ADP + Phosphate + L-Glutamine + H+ | cytosol | 6.3.1.2 | 1435040_._3_._peg_._898 | -
L-Glutamate:NADP+ oxidoreductase (transaminating) | NADP + 2 L-Glutamate <-> NADPH + 2-Oxoglutarate + L-Glutamine + H+ | cytosol | 1.4.1.13 | 1435040_._3_._peg_._214 and 1435040_._3_._peg_._215 | -
L-Glutamate:NADP+ oxidoreductase (deaminating) | H2O + NADP + L-Glutamate <-> NADPH + NH3 + 2-Oxoglutarate + H+ | cytosol | 1.4.1.3, 1.4.1.4 | 1435040_._3_._peg_._1856 | -
L-Citrulline:L-aspartate ligase (AMP-forming) | ATP + L-Aspartate + Citrulline <-> PPi + AMP + 2 H+ + L-Argininosuccinate | cytosol | 6.3.4.5 | 1435040_._3_._peg_._1382 or 1435040_._3_._peg_._1398 | -
2-(Nomega-L-arginino)succinate arginine-lyase (fumarate-forming) | L-Argininosuccinate <-> L-Arginine + Fumarate | cytosol | 4.3.2.1 | 1435040_._3_._peg_._1397 or 1435040_._3_._peg_._1418 | -
L-Aspartate ammonia-lyase | L-Aspartate <-> NH3 + Fumarate | cytosol | 3.5.1.38, 4.3.1.1 | 1435040_._3_._peg_._1465 | -
Succinate-semialdehyde:NAD+ oxidoreductase | H2O + NAD + 4-Oxobutanoate -> NADH + Succinate + 2 H+ | cytosol | 1.2.1.16, 1.2.1.24 | 1435040_._3_._peg_._2532 | -
Carbon-dioxide:ammonia ligase (ADP-forming,carbamate-phosphorylating) | H2O + 2 ATP + CO2 + NH3 <-> 2 ADP + Phosphate + 3 H+ + Carbamoylphosphate | cytosol | 6.3.4.16, 6.3.4.16- | 1435040_._3_._peg_._200 | -
L-Alanine:NAD+ oxidoreductase (deaminating) | H2O + NAD + L-Alanine <-> NADH + NH3 + Pyruvate + H+ | cytosol | 1.4.1.1 | 1435040_._3_._peg_._1658 | -
L-Asparagine amidohydrolase | H2O + L-Asparagine -> NH3 + L-Aspartate | cytosol | 3.5.1.1, 3.5.1.38 | 1435040_._3_._peg_._2414 | -

Genes: 1435040_._3_._peg_._2532, 1435040_._3_._peg_._1397, 1435040_._3_._peg_._1418, 1435040_._3_._peg_._1379, 1435040_._3_._peg_._898, 1435040_._3_._peg_._200, 1435040_._3_._peg_._1856, 1435040_._3_._peg_._1658, 1435040_._3_._peg_._1049, 1435040_._3_._peg_._2747, 1435040_._3_._peg_._1382, 1435040_._3_._peg_._1398, 1435040_._3_._peg_._214, 1435040_._3_._peg_._215, 1435040_._3_._peg_._2414, 1435040_._3_._peg_._1465